AGORA2 Escherichia coli HM46: Folate metabolism
Organism: Escherichia coli HM46
29 reactions and 32 genes.

- chorismate + L-glutamine -> 4-amino-4-deoxychorismate + L-glutamate in the cytosol. 4-amino-4-deoxychorismate synthase (EC 2.6.1.85), encoded by 1308982.3.2271_22.peg or 1308982.3.2872_21.peg.
- 4-amino-4-deoxychorismate -> 4-Aminobenzoate + H+ + Pyruvate in the cytosol. 4-aminobenzoate synthase (EC 4.1.3.38), encoded by 1308982.3.1589.peg.
- 2-Amino-4-hydroxy-6-hydroxymethyl-7,8-dihydropteridine + 4-Aminobenzoate -> Dihydropteroate + H2O in the cytosol. dihydropteroate synthase (EC 2.5.1.15), encoded by (HM46_RS05495 or WP_000764731.1) or WP_000445213.1.
- ATP + Dihydropteroate + L-glutamate -> ADP + 7,8-Dihydrofolate + H+ + phosphate in the cytosol. dihydrofolate synthase (EC 6.3.2.12), encoded by 1308982.3.3619_11_19.peg.
- 7,8-Dihydrofolate + NADP+ <-> Folate + NADPH in the cytosol. dihydrofolate reductase (EC 1.5.1.3), encoded by HM46_RS10670 or (WP_000624375.1 or HM46_RS00795).
- 7,8-Dihydrofolate + H+ + NADPH <-> NADP+ + 5,6,7,8-Tetrahydrofolate in the cytosol. Dihydrofolate Reductase (EC 1.5.1.3), encoded by 1308982.3.159_12.peg.
- 5-formyltetrahydrofolate(2-) + L-glutamate <-> H+ + N-Formyl-L-glutamate + 5,6,7,8-Tetrahydrofolate in the cytosol. 5-Formyltetrahydrofolate:L-glutamate N-formiminotransferase, encoded by HM46_RS22805 or WP_000004443.1.
- ATP + L-glutamate + 5,6,7,8-Tetrahydrofolate -> ADP + H+ + phosphate + Tetrahydrofolyl-[Glu](2) in the cytosol. TetrahydrofolateL-glutamate gamma-ligase (ADP-forming) (EC 6.3.2.17), encoded by 1308982.3.3619_11_19.peg.
- 5-Formiminotetrahydrofolate + L-glutamate <-> N-Formimidoyl-L-glutamate + H+ + 5,6,7,8-Tetrahydrofolate in the cytosol. Glutamate formiminotransferase (EC 2.1.2.5) @ Glutamate formyltransferase, encoded by HM46_RS22805 or WP_000004443.1.
- Glycine + NAD+ + 5,6,7,8-Tetrahydrofolate -> CO2 + 5,10-Methylenetetrahydrofolate + NADH + Ammonium in the cytosol. Glycine Cleavage System (EC 2.1.2.10), encoded by WP_001028621.1 or HM46_RS11970.
- 5-Methyltetrahydrofolate + NADP+ <-> 2 H+ + 5,10-Methylenetetrahydrofolate + NADPH in the cytosol. methylenetetrahydrofolate reductase NADPH2 (EC 1.5.1.20), encoded by WP_000007513.1 or HM46_RS18085.
- 5,10-Methylenetetrahydrofolate + NADP+ <-> 5,10-Methenyltetrahydrofolate + NADPH in the cytosol. Methylenetetrahydrofolate Dehydrogenase (NADP) (EC 1.5.1.5), encoded by HM46_RS16445 and HM46_RS16445.
- 5-formyltetrahydrofolate(2-) + H+ <-> H2O + 5,10-Methenyltetrahydrofolate in the cytosol. aminomethyltransferase, encoded by WP_001028621.1 or HM46_RS11970.
- H2O + 5,10-Methenyltetrahydrofolate <-> 10-Formyltetrahydrofolate + H+ in the cytosol. Methenyltetrahydrofolate Cyclohydrolase (EC 3.5.4.9), encoded by HM46_RS16445 and HM46_RS16445.
- 10-Formyltetrahydrofolate + ATP + 4 L-glutamate -> 10-formyltetrahydrofolate-[Glu](5) + ADP + 3 H2O + H+ + phosphate in the cytosol. Folylpolyglutamate Synthetase (10Fthf) (EC 6.3.2.17), encoded by HM46_RS18305 and HM46_RS18305.
- 10-Formyltetrahydrofolate + H2O -> Formate + H+ + 5,6,7,8-Tetrahydrofolate in the cytosol. formyltetrahydrofolate deformylase (EC 3.5.1.10), encoded by WP_000555849.1 or HM46_RS08950.
- N2-Formyl-N1-(5-phospho-D-ribosyl)glycinamide + 2 H+ + 5,6,7,8-Tetrahydrofolate <-> N1-(5-Phospho-D-ribosyl)glycinamide + H2O + 5,10-Methenyltetrahydrofolate in the cytosol. rxn03005, encoded by WP_001028621.1 or HM46_RS11970.
- 2-Amino-4-hydroxy-6-hydroxymethyl-7,8-dihydropteridine diphosphate + 4-Aminobenzoate -> Dihydropteroate + Diphosphate in the cytosol. dihydropteroate synthase (EC 2.5.1.15), encoded by 1308982.3.1090.peg.
- 7,8-dihydroneopterin 3-triphosphate(4-) + 3 H2O -> Dihydroneopterin + 2 H+ + 3 phosphate in the cytosol. alkaline phosphatase (Dihydroneopterin) (EC 3.1.3.1), encoded by HM46_RS06730 or WP_000814388.1.
- Dihydroneopterin -> 2-Amino-4-hydroxy-6-hydroxymethyl-7,8-dihydropteridine + glycolaldehyde in the cytosol. dihydroneopterin aldolase (EC 4.1.2.25), encoded by 1308982.3.969_7.peg.
- 2-Amino-4-hydroxy-6-hydroxymethyl-7,8-dihydropteridine + ATP -> 2-Amino-4-hydroxy-6-hydroxymethyl-7,8-dihydropteridine diphosphate + AMP + H+ in the cytosol. 2-amino-4-hydroxy-6-hydroxymethyldihydropteridine diphosphokinase (EC 2.7.6.3), encoded by 1308982.3.60.peg.
- meso-2,6-Diaminoheptanedioate + H2O + NADP+ <-> H+ + L-2-Amino-6-oxopimelate + NADPH + Ammonium in the cytosol. Meso-diaminopimelate D-dehydrogenase (EC 1.4.1.16), encoded by 1308982.3.698.peg.
- 7,8-dihydroneopterin 3-triphosphate(4-) + H2O -> Dihydroneopterin monophosphate + H+ + Diphosphate in the cytosol. Dihydroneopterin triphosphate pyrophosphatase (EC 3.6.1.-), no gene assigned.
- Dihydroneopterin monophosphate + H2O -> Dihydroneopterin + phosphate in the cytosol. Dihydroneopterin monophosphate dephosphorylase (EC 3.6.1.-), no gene assigned.
- 5-formyltetrahydrofolate(2-) + ATP -> ADP + 5,10-Methenyltetrahydrofolate + phosphate in the cytosol. 5-Formethyltetrahydrofolate Cyclo-Ligase (EC 6.3.3.2), encoded by HM46_RS03985 or WP_001604817.1.
- GTP + H2O -> Formamidopyrimidine nucleoside triphosphate in the cytosol. GTP 7, 8-8, 9-Dihydrolase (EC 3.5.4.16), encoded by HM46_RS16660 or (HM46_RS14695 or WP_001065729.1).
- Formamidopyrimidine nucleoside triphosphate + H2O -> 2,5-Diaminopyrimidine nucleoside triphosphate + Formate + H+ in the cytosol. Formamidopyrimidine Nucleoside Triphosphate 7, 8-8, 9-Dihydrolase (EC 3.5.4.16), encoded by HM46_RS16660 or (HM46_RS14695 or WP_001065729.1).
- 2,5-Diaminopyrimidine nucleoside triphosphate -> 2,5-Diamino-6-(5-triphosphoryl-3,4-trihydroxy-2-oxopentyl)- amino-4-oxopyrimidine in the cytosol. GTP 7, 8-8, 9-Dihydrolase (EC 3.5.4.16), encoded by HM46_RS16660 or (HM46_RS14695 or WP_001065729.1).
- 7,8-dihydroneopterin 3-triphosphate(4-) + H2O -> 2,5-Diamino-6-(5-triphosphoryl-3,4-trihydroxy-2-oxopentyl)- amino-4-oxopyrimidine in the cytosol. 2-Amino-4-Hydroxy-6- (Erythro-1, 2, 3-Trihydroxypropyl) Dihydropteridine Triphosphate 7, 8-8, 9-Dihydrolase (EC 3.5.4.16), encoded by HM46_RS16660 or (WP_001065729.1 or HM46_RS14695).

Genes: HM46_RS22805, WP_000004443.1, 1308982.3.1589.peg, 1308982.3.2271_22.peg, 1308982.3.2872_21.peg, HM46_RS06730, WP_000814388.1, 1308982.3.698.peg, HM46_RS10670, WP_000624375.1, HM46_RS00795, 1308982.3.159_12.peg, 1308982.3.3619_11_19.peg, 1308982.3.969_7.peg, HM46_RS05495, WP_000764731.1, WP_000445213.1, 1308982.3.1090.peg, WP_001028621.1, HM46_RS11970, HM46_RS18305, HM46_RS03985, WP_001604817.1, WP_000555849.1, HM46_RS08950, 1308982.3.60.peg, WP_000007513.1, HM46_RS18085, HM46_RS16445, HM46_RS16660, HM46_RS14695, WP_001065729.1